Lactobacillus plantarum strain HFC8 (Tjmoutinho/Lactobacillus): Pantothenate and CoA biosynthesis
Organism: Lactiplantibacillus plantarum
11 reactions and 8 genes.
The model file names no subsystems; reactions are grouped by the subsystem or pathway that their identifiers have in BiGG, VMH, KEGG or MetaCyc, so a group may be only a fragment of its pathway.

1. ATP:pantothenate 4'-phosphotransferase, EC 2.7.1.33
   ATP + PAN ⇌ ADP + H+ + 4-phosphopantothenate  (cytosol)
   Genes: 1590_._154_._peg_._2594 or 1590_._154_._peg_._2594

2. (R)-4'-Phosphopantothenate:L-cysteine ligase, EC 6.3.2.5
   CTP + L-Cysteine + 4-phosphopantothenate → PPi + CMP + 2 H+ + (R)-4'-Phosphopantothenoyl-L-cysteine  (cytosol)
   Genes: 1590_._154_._peg_._155

3. ATP:pantothenate 4'-phosphotransferase, EC 2.7.1.33
   ATP + N-Pantothenoylcysteine ⇌ ADP + H+ + (R)-4'-Phosphopantothenoyl-L-cysteine  (cytosol)
   Genes: 1590_._154_._peg_._2594

4. N-[(R)-4'-Phosphopantothenoyl]-L-cysteine carboxy-lyase, EC 4.1.1.36
   H+ + (R)-4'-Phosphopantothenoyl-L-cysteine → CO2 + Phosphopantetheine  (cytosol)
   Genes: 1590_._154_._peg_._155 and 1590_._154_._peg_._155

5. ATP:pantetheine-4'-phosphate adenylyltransferase, EC 2.7.7.3
   ATP + Phosphopantetheine ⇌ PPi + Dephospho-CoA  (cytosol)
   Genes: 1590_._154_._peg_._627

6. ATP:dephospho-CoA 3'-phosphotransferase, EC 2.7.1.24
   ATP + Dephospho-CoA → ADP + CoA + H+  (cytosol)
   Genes: 1590_._154_._peg_._59

7. ATP:pantothenate 4'-phosphotransferase, EC 2.7.1.33, 2.7.1.34
   ATP + Pantetheine ⇌ ADP + H+ + Phosphopantetheine  (cytosol)
   Genes: 1590_._154_._peg_._2594

8. (R)-4'-Phosphopantothenate:L-cysteine ligase, EC 6.3.2.5, 6.3.2.51
   ATP + L-Cysteine + 4-phosphopantothenate → PPi + AMP + 2 H+ + (R)-4'-Phosphopantothenoyl-L-cysteine  (cytosol)
   Genes: 1590_._154_._peg_._155

9. (R)-Pantoate:NADP+ 2-oxidoreductase, EC 1.1.1.169
   NADP + Pantoate ⇌ NADPH + H+ + 2-Dehydropantoate  (cytosol)
   Genes: (1590_._154_._peg_._1202 or 1590_._154_._peg_._2167 or 1590_._154_._peg_._995) or (1590_._154_._peg_._1202 or 1590_._154_._peg_._2167 or 1590_._154_._peg_._995)

10. 5,10-Methylenetetrahydrofolate:3-methyl-2-oxobutanoate hydroxymethyltransferase, EC 2.1.2.11
   H2O + 3-Methyl-2-oxobutanoate + 5-10-Methylenetetrahydrofolate ⇌ Tetrahydrofolate + 2-Dehydropantoate  (cytosol)
   Genes: 1590_._154_._peg_._1139

11. CoA:apo-[acyl-carrier-protein] pantetheinephosphotransferase, EC 2.7.8.-, 2.7.8.7
   CoA + apo-ACP → Adenosine 3-5-bisphosphate + ACP  (cytosol)

Genes: 1590_._154_._peg_._155, 1590_._154_._peg_._59, 1590_._154_._peg_._627, 1590_._154_._peg_._2594, 1590_._154_._peg_._1202, 1590_._154_._peg_._2167, 1590_._154_._peg_._995, 1590_._154_._peg_._1139